# Taurine and hypotaurine metabolism - Campylobacter coli RM5611
KEGG pathway ccoi00430
Organism: Campylobacter coli RM5611 (Prokaryotes > Bacteria > Campylobacterota > Campylobacter)
Derived from the reference map by orthology, which does not show that the pathway is active here.
Class: Metabolism > Metabolism of other amino acids

Phosphate acetyltransferase-acetate kinase pathway, acetyl-CoA => acetate (module M00579, complete in this genome)
Step 1: Acetyl-CoA <=> Acetyl phosphate. Acetyl-CoA + Orthophosphate <=> CoA + Acetyl phosphate (R00230, EC 2.3.1.8). Catalysed by phosphate acetyltransferase: YSU_05555.
Step 2: Acetyl phosphate <=> Acetate. ATP + Acetate <=> ADP + Acetyl phosphate (R00315, EC 2.7.2.1). Catalysed by acetate kinase: YSU_05550.

Modules complete in this genome
- Phosphate acetyltransferase-acetate kinase pathway, acetyl-CoA => acetate (M00579)
